One subsystem of AGORA2 Streptococcus dysgalactiae subsp equisimilis GGS 124, a genome-scale metabolic model of Streptococcus dysgalactiae subsp equisimilis GGS 124, version 2.01: 6 reactions and 6 genes.

reaction | equation | compartment | EC | gene rule | PMID
CMP-N-acetylneuraminate:alpha-N-acetylneuraminyl-2,3-beta-D-galactoside alpha-2,8-N-acetylneuraminyltransferase | CMP-N-acetyl-beta-neuraminate(2-) + alpha-N-acetylneuraminosyl-(2->3)-beta-D-galactosyl-(1->4)-beta-D-glucosylceramide(1-) <-> CMP + GD3 + H+ | cytosol | - | SDEG_RS07275 | -
CMP-N-acetylneuraminate:alpha-N-acetylneuraminyl-2,3-beta-D-galactoside alpha-2,8-N-acetylneuraminyltransferase | alpha-N-Acetylneuraminyl-2,3-beta-D-galactosyl-R + CMP-N-acetyl-beta-neuraminate(2-) <-> alpha-N-Acetylneuraminyl-2,8-alpha-N-acetylneuraminyl-2,3-beta-D- galactosyl-R + CMP + H+ | cytosol | - | SDEG_RS07275 | -
Acylneuraminyl hydrolase | N-acetylneuraminate + GT1b <-> GQ1 + H2O | cytosol | - | SDEG_RS07775 | -
Acylneuraminyl hydrolase | N-acetylneuraminate + D-galactosyl-N-acylsphingosine + H+ <-> N-Acetylneuraminyl-Galactosylceramide + H2O | cytosol | - | SDEG_RS07775 | -
Acyl-CoA:beta-D-galactoside 6-acetyltransferase | Acetyl-CoA + beta-D-Galactoside <-> 6-Acetyl-beta-D-galactoside + CoA | cytosol | - | WP_041789098.1 | -
D-Galactosyl-N-acetyl-D-galactosaminyl-(N-acetylneuraminyl)-D- galactosyl-D-glucosylceramide galactohydrolase | ganglioside GM1 + H2O <-> N-Acetyl-D-galactosaminyl-1,4-beta-N-acetylneuraminyl-2,3-alpha-D- galactosyl-1,4-beta-D-glucosylceramide + D-Galactose | cytosol | - | WP_041789090.1 or SDEG_RS07725 or WP_012766751.1 | -

Genes: SDEG_RS07275, SDEG_RS07775, WP_041789098.1, WP_041789090.1, SDEG_RS07725, WP_012766751.1

Subsystem: N-glycan degradation